De Novo Triacylglycerol Biosynthesis TG(i-20:0/10:0/a-15:0) (SMP0039851, PW040755)

Organism: Homo sapiens
Category: Metabolite Pathway / Metabolic

Description
A triglyceride (TG, triacylglycerol, TAG, or triacylglyceride) is an ester derived from glycerol and three fatty acids. Triglycerides are the main constituents of body fat in humans and other animals, as well as vegetable fat. They are also present in the blood to enable the bidirectional transference of adipose fat and blood glucose from the liver, and are a major component of human skin oils. (Wikipedia) De novo biosynthesis of triglycerides is also known as the phosphatidic acid pathway, and it is mainly associated with the liver and adipose tissue. All membrane-localized enzymes are coloured dark green in the image. First, dihydroxyacetone phosphate (or glycerone phosphate) from glycolysis is used by the cytosolic enzyme glycerol-3-phosphate dehydrogenase [NAD(+)] to synthesize sn-glycerol 3-phosphate. Second, the mitochondrial outer membrane enzyme glycerol-3-phosphate acyltransferase esterifies an acyl-group to the sn-1 position of sn-glycerol 3-phosphate to form 1-acyl-sn-glycerol 3-phosphate (lysophosphatidic acid or LPA). The next three steps are localized to the endoplasmic reticulum membrane. The enzyme 1-acyl-sn-glycerol-3-phosphate acyltransferase converts LPA into phosphatidic acid (1,2-diacyl-sn-glycerol 3-phosphate) by esterifying an acyl-group to the sn-2 position of the glycerol backbone. Next, magnesium-dependent phosphatidate phosphatase catalyzes the conversion of phosphatidic acid into diacylglycerol. Last, the enzyme diacylglycerol O-acyltransferase synthesizes triacylglycerol from diacylglycerol and a fatty acyl-CoA.

Steps
1. NADH + Dihydroxyacetone phosphate + Hydrogen Ion => NAD + Glycerol 3-phosphate; catalyst: Glycerol-3-phosphate dehydrogenase [NAD(+)], cytoplasmic (GPD1)
2. Isoeicosanoyl-CoA + Glycerol 3-phosphate => Coenzyme A + LPA(i-20:0/0:0); catalyst: Glycerol-3-phosphate acyltransferase 1, mitochondrial (GPAM)
3. LPA(i-20:0/0:0) + Decanoyl-CoA => Coenzyme A + PA(i-20:0/10:0); catalyst: 1-acyl-sn-glycerol-3-phosphate acyltransferase alpha (AGPAT1)
4. Water + PA(i-20:0/10:0) => DG(i-20:0/10:0/0:0) + Phosphate; catalyst: Phosphatidate phosphatase LPIN1 (LPIN1)
5. DG(i-20:0/10:0/0:0) + Anteisopentadecanoyl-CoA => Coenzyme A + TG(i-20:0/10:0/a-15:0); catalyst: Diacylglycerol O-acyltransferase 1 (DGAT1)

Linked pathways
Glycolysis via Dihydroxyacetone phosphate

Proteins
Glycerol-3-phosphate acyltransferase 1, mitochondrial (GPAM, Q9HCL2); Glycerol-3-phosphate dehydrogenase [NAD(+)], cytoplasmic (GPD1, P21695); 1-acyl-sn-glycerol-3-phosphate acyltransferase alpha (AGPAT1, Q99943); Diacylglycerol O-acyltransferase 1 (DGAT1, O75907); Phosphatidate phosphatase LPIN1 (LPIN1, Q14693)

Metabolites
Anteisopentadecanoyl-CoA; Coenzyme A; DG(i-20:0/10:0/0:0); Decanoyl-CoA; Dihydroxyacetone phosphate; Glycerol 3-phosphate; Hydrogen Ion; Isoeicosanoyl-CoA; LPA(i-20:0/0:0); NAD; NADH; PA(i-20:0/10:0); Phosphate; TG(i-20:0/10:0/a-15:0); Water

References
PMID 18238778, PMID 21873652, PMID 16214399, PMID 8944226, PMID 24549054, PMID 7772607, PMID 14702039, PMID 17974005